FNEB6-bin-4 (celawson87/reverseEcology): Fatty acid elongation
Organism: an organism or community that the file does not name
18 reactions and 5 genes.
The model file names no subsystems; reactions are grouped by the subsystem or pathway that their identifiers have in BiGG, VMH, KEGG or MetaCyc, so a group may be only a fragment of its pathway.

- NAD + (S)-3-Hydroxyhexadecanoyl-CoA ⇌ NADH + H+ + 3-Oxopalmitoyl-CoA in the cytosol. (S)-3-Hydroxyhexadecanoyl-CoA:NAD+ oxidoreductase (EC 1.1.1.211, 1.1.1.35), encoded by FNEB6-bin-4_CDS_3966 or FNEB6-bin-4_CDS_3966.
- Acetyl-CoA + Myristoyl-CoA ⇌ CoA + 3-Oxopalmitoyl-CoA in the cytosol. myristoyl-CoA:acetylCoA C-myristoyltransferase (EC 2.3.1.155, 2.3.1.16), encoded by FNEB6-bin-4_CDS_2786 or FNEB6-bin-4_CDS_3965.
- Acetyl-CoA + Hexanoyl-CoA ⇌ CoA + 3-Oxooctanoyl-CoA in the cytosol. Hexanoyl-CoA:acetyl-CoA C-acyltransferase (EC 2.3.1.16), encoded by FNEB6-bin-4_CDS_2786 or FNEB6-bin-4_CDS_3965.
- NAD + (S)-Hydroxyoctanoyl-CoA ⇌ NADH + H+ + 3-Oxooctanoyl-CoA in the cytosol. (S)-Hydroxyoctanoyl-CoA:NAD+ oxidoreductase (EC 1.1.1.211, 1.1.1.35), encoded by FNEB6-bin-4_CDS_3966 or FNEB6-bin-4_CDS_3966.
- (S)-Hydroxydecanoyl-CoA ⇌ H2O + (2E)-Decenoyl-CoA in the cytosol. (S)-Hydroxydecanoyl-CoA hydro-lyase (EC 4.2.1.17, 4.2.1.74), encoded by FNEB6-bin-4_CDS_4533 or FNEB6-bin-4_CDS_3966 or FNEB6-bin-4_CDS_4216.
- (S)-3-Hydroxydodecanoyl-CoA ⇌ H2O + (2E)-Dodecenoyl-CoA in the cytosol. (S)-3-Hydroxydodecanoyl-CoA hydro-lyase (EC 4.2.1.17, 4.2.1.74), encoded by FNEB6-bin-4_CDS_4216 or FNEB6-bin-4_CDS_4533 or FNEB6-bin-4_CDS_3966.
- NAD + (S)-3-Hydroxytetradecanoyl-CoA ⇌ NADH + H+ + 3-Oxotetradecanoyl-CoA in the cytosol. (S)-3-Hydroxytetradecanoyl-CoA:NAD+ oxidoreductase (EC 1.1.1.211, 1.1.1.35), encoded by FNEB6-bin-4_CDS_3966 or FNEB6-bin-4_CDS_3966.
- Acetyl-CoA + Lauroyl-CoA ⇌ CoA + 3-Oxotetradecanoyl-CoA in the cytosol. Lauroyl-CoA:acetyl-CoA C-acyltransferase (EC 2.3.1.16), encoded by FNEB6-bin-4_CDS_2786 or FNEB6-bin-4_CDS_3965.
- (S)-3-Hydroxyhexadecanoyl-CoA ⇌ H2O + (2E)-Hexadecenoyl-CoA in the cytosol. (S)-3-Hydroxyhexadecanoyl-CoA hydro-lyase (EC 4.2.1.17, 4.2.1.74), encoded by FNEB6-bin-4_CDS_4533 or FNEB6-bin-4_CDS_3966 or FNEB6-bin-4_CDS_4216.
- NAD + (S)-Hydroxydecanoyl-CoA ⇌ NADH + H+ + 3-Oxodecanoyl-CoA in the cytosol. (S)-Hydroxydecanoyl-CoA:NAD+ oxidoreductase (EC 1.1.1.211, 1.1.1.35), encoded by FNEB6-bin-4_CDS_3966 or FNEB6-bin-4_CDS_3966.
- Acetyl-CoA + Octanoyl-CoA ⇌ CoA + 3-Oxodecanoyl-CoA in the cytosol. Octanoyl-CoA:acetyl-CoA C-acyltransferase (EC 2.3.1.16), encoded by FNEB6-bin-4_CDS_2786 or FNEB6-bin-4_CDS_3965.
- (S)-Hydroxyoctanoyl-CoA ⇌ H2O + (2E)-Octenoyl-CoA in the cytosol. (S)-Hydroxyoctanoyl-CoA hydro-lyase (EC 4.2.1.17, 4.2.1.74), encoded by FNEB6-bin-4_CDS_4216 or FNEB6-bin-4_CDS_4533 or FNEB6-bin-4_CDS_3966.
- Acetyl-CoA + Decanoyl-CoA ⇌ CoA + 3-Oxododecanoyl-CoA in the cytosol. Decanoyl-CoA:acetyl-CoA C-acyltransferase (EC 2.3.1.16), encoded by FNEB6-bin-4_CDS_2786 or FNEB6-bin-4_CDS_3965.
- NAD + (S)-3-Hydroxydodecanoyl-CoA ⇌ NADH + H+ + 3-Oxododecanoyl-CoA in the cytosol. (S)-3-Hydroxydodecanoyl-CoA:NAD+ oxidoreductase (EC 1.1.1.211, 1.1.1.35), encoded by FNEB6-bin-4_CDS_3966 or FNEB6-bin-4_CDS_3966.
- NAD + (S)-3-Hydroxyacyl-CoA ⇌ NADH + H+ + 3-Oxoacyl-CoA in the cytosol. (3S)-3-Hydroxyacyl-CoA:NAD+ oxidoreductase (EC 1.1.1.-, 1.1.1.211, 1.1.1.35), encoded by FNEB6-bin-4_CDS_3966.
- NAD + (S)-Hydroxyhexanoyl-CoA ⇌ NADH + H+ + 3-Oxohexanoyl-CoA in the cytosol. (S)-Hydroxyhexanoyl-CoA:NAD+ oxidoreductase (EC 1.1.1.211, 1.1.1.35), encoded by FNEB6-bin-4_CDS_3966 or FNEB6-bin-4_CDS_3966.
- Acetyl-CoA + Butyryl-CoA ⇌ CoA + 3-Oxohexanoyl-CoA in the cytosol. butanoyl CoA acetyl CoA C butanoyltransferase (EC 2.3.1.16, 2.3.1.9), encoded by (FNEB6-bin-4_CDS_3965 or FNEB6-bin-4_CDS_2786) or FNEB6-bin-4_CDS_2786.
- (S)-3-Hydroxytetradecanoyl-CoA ⇌ H2O + (2E)-Tetradecenoyl-CoA in the cytosol. (S)-3-Hydroxytetradecanoyl-CoA hydro-lyase (EC 4.2.1.17, 4.2.1.74), encoded by FNEB6-bin-4_CDS_3966 or FNEB6-bin-4_CDS_4533 or FNEB6-bin-4_CDS_4216.

Genes: FNEB6-bin-4_CDS_3966, FNEB6-bin-4_CDS_2786, FNEB6-bin-4_CDS_3965, FNEB6-bin-4_CDS_4533, FNEB6-bin-4_CDS_4216